Pathway: Two-component system - Psychrobacter sp. KFRI-CH2-11
KEGG pathway psyk02020
Organism: Psychrobacter sp. KFRI-CH2-11 (Prokaryotes > Bacteria > other Gammaproteobacteria > Psychrobacter)
Projected from a reference pathway through KEGG orthologs, so not all of it need apply to this organism.
Class: Environmental Information Processing > Signal transduction

Two-component signal transduction systems enable bacteria to sense, respond, and adapt to changes in their environment or in their intracellular state. Each two-component system consists of a sensor protein-histidine kinase (HK) and a response regulator (RR). In the prototypical two-component pathway, the sensor HK phosphorylates its own conserved His residue in response to a signal(s) in the environment. Subsequently, the phosphoryl group of HK is transferred onto a specific Asp residue on the RR. The activated RR can then effect changes in cellular physiology, often by regulating gene expression. Two-component pathways thus often enable cells to sense and respond to stimuli by inducing changes in transcription.

Interactions and regulation (reference wiring, genes placed by orthology):
* Orthophosphate is linked to phoR (relation type not given).
* phoR activates phoB by phosphorylation.
* Potassium cation is linked to AADH33_00890 [envZ] (relation type not given).
* AADH33_00890 [envZ] activates ompR by phosphorylation.
* AADH33_00880 [rstB] activates AADH33_00875 [rstA] by phosphorylation.
* AADH33_06305 [cpxA] activates AADH33_06300 [cpxR] by phosphorylation.
* AADH33_06300 [cpxR] induces expression of AADH33_12080 [degP].
* creC activates AADH33_04330 [creB] by phosphorylation.
* AADH33_10855 [barA] activates AADH33_03780 [uvrY] by phosphorylation.
* Copper is linked to AADH33_03920 [cusS] (relation type not given).
* AADH33_03920 [cusS] activates AADH33_03925 [cusR] by phosphorylation.
* Nitrogen is linked to AADH33_09165 [glnL] (relation type not given).
* AADH33_09165 [glnL] activates AADH33_09170 [glnG] by phosphorylation.
* AADH33_09170 [glnG] induces expression of glnA/AADH33_08530 [glnA].
* AADH33_03775 [pilS] activates the complex of AADH33_03770 [pilR] + rpoN by phosphorylation.
* The complex of AADH33_03770 [pilR] + rpoN induces expression of AADH33_11450 [pilA]/AADH33_11455 [pilA].
* AADH33_02030 [pilI] activates pilG and AADH33_02025 [pilH] by phosphorylation.
* Tetrathionate is linked to AADH33_04655 [ttrS] (relation type not given).
* AADH33_04655 [ttrS] activates AADH33_04660 [ttrR] by phosphorylation.
* AADH33_12425 [algZ] activates AADH33_12420 [algR] by phosphorylation.

Genes:
* phoR (AADH33_01450): (GenBank) phosphate regulon sensor histidine kinase PhoR [K07636; EC 2.7.13.3]
* phoB (AADH33_01445): (GenBank) phosphate regulon transcriptional regulator PhoB [K07657]
* AADH33_09000: alkaline phosphatase D family protein [K01113; EC 3.1.3.1]
* pstS (AADH33_12460): (GenBank) phosphate ABC transporter substrate-binding protein PstS [K02040]
* AADH33_00890: ATP-binding protein [K07638; EC 2.7.13.3]
* ompR (AADH33_12195): (GenBank) two-component system response regulator OmpR [K07659]
* AADH33_06305: ATP-binding protein [K07640; EC 2.7.13.3]
* AADH33_06300: response regulator transcription factor [K07662]
* AADH33_00880: ATP-binding protein [K07639; EC 2.7.13.3]
* AADH33_00875: response regulator [K07661]
* AADH33_12080: Do family serine endopeptidase [K04771; EC 3.4.21.107]
* creC (AADH33_04325): (GenBank) two-component system sensor histidine kinase CreC [K07641; EC 2.7.13.3]
* AADH33_04330: response regulator [K07663]
* AADH33_03920: ATP-binding protein [K07644; EC 2.7.13.3]
* AADH33_03925: heavy metal response regulator transcription factor [K07665]
* dnaA (AADH33_12980): (GenBank) chromosomal replication initiator protein DnaA [K02313]
* AADH33_12425: histidine kinase [K08082; EC 2.7.13.3]
* AADH33_12420: LytTR family DNA-binding domain-containing protein [K08083]
* AADH33_10855: ATP-binding protein [K07678; EC 2.7.13.3]
* AADH33_03780: response regulator [K07689]
* AADH33_04435: spore coat protein U domain-containing protein [K27078]
* AADH33_04450: spore coat protein U domain-containing protein [K27078]
* AADH33_04440: molecular chaperone [K07346]
* AADH33_04445: fimbria/pilus outer membrane usher protein [K07347]
* glnD (AADH33_10520): (GenBank) [protein-PII] uridylyltransferase [K00990; EC 2.7.7.59]
* AADH33_09165: ATP-binding protein [K07708; EC 2.7.13.3]
* AADH33_09170: sigma 54-interacting transcriptional regulator [K07712]
* glnA (AADH33_07250): (GenBank) type I glutamate--ammonia ligase [K01915; EC 6.3.1.2]
* AADH33_08530: glutamine synthetase family protein [K01915; EC 6.3.1.2]
* AADH33_08220: short-chain fatty acid transporter [K02106]
* AADH33_05520: acetyl-CoA C-acetyltransferase [K00626; EC 2.3.1.9]
* AADH33_11415: thiolase family protein [K00626; EC 2.3.1.9]
* AADH33_03775: ATP-binding protein [K02668; EC 2.7.13.3]
* AADH33_03770: sigma-54 dependent transcriptional regulator [K02667]
* rpoN (AADH33_11715): (GenBank) RNA polymerase factor sigma-54 [K03092]
* AADH33_11450: pilin [K02650]
* AADH33_11455: pilin [K02650]
* AADH33_10825: response regulator [K03413]
* AADH33_02040: CheR family methyltransferase [K02661]
* AADH33_02030: chemotaxis protein CheW [K02659]
* pilG (AADH33_02020): (GenBank) twitching motility response regulator PilG [K02657]
* AADH33_02025: response regulator [K02658]
* AADH33_02050: chemotaxis protein CheB [K06597]
* AADH33_01235: TRAP transporter substrate-binding protein [K11688]
* AADH33_01240: TRAP transporter small permease subunit [K11689]
* AADH33_01245: TRAP transporter large permease [K11690]
* AADH33_04655: PhnD/SsuA/transferrin family substrate-binding protein [K13040; EC 2.7.13.3]
* AADH33_04660: response regulator [K13041]
* AADH33_11100: amino acid ABC transporter ATP-binding protein [K10004; EC 7.4.2.1]
* AADH33_11105: ABC transporter permease subunit [K10002]
* AADH33_11110: amino acid ABC transporter permease [K10003]
* AADH33_11115: glutamate/aspartate ABC transporter substrate-binding protein [K10001]
* petA (AADH33_04755): (GenBank) ubiquinol-cytochrome c reductase iron-sulfur subunit [K00411; EC 7.1.1.8]
* AADH33_04750: cytochrome bc complex cytochrome b subunit [K00412]
* AADH33_04745: cytochrome c1 [K00413]
* AADH33_02820: c-type cytochrome [K08738]
* ccoN (AADH33_08745): (GenBank) cytochrome-c oxidase, cbb3-type subunit I [K00404; EC 7.1.1.9]
* ccoO (AADH33_08750): (GenBank) cytochrome-c oxidase, cbb3-type subunit II [K00405]
* AADH33_08755: CcoQ/FixQ family Cbb3-type cytochrome c oxidase assembly chaperone [K00407]
* ccoP (AADH33_08760): (GenBank) cytochrome-c oxidase, cbb3-type subunit III [K00406]
* AADH33_03985: cytochrome ubiquinol oxidase subunit I [K00425; EC 7.1.1.7]
* cydB (AADH33_03980): (GenBank) cytochrome d ubiquinol oxidase subunit II [K00426; EC 7.1.1.7]
* AADH33_05385: TolC family protein [K12340]
* AADH33_09510: polysaccharide biosynthesis/export family protein [K01991]
* AADH33_07475: low molecular weight protein-tyrosine-phosphatase [K25307; EC 3.1.3.48]
* AADH33_09505: low molecular weight protein-tyrosine-phosphatase [K25307; EC 3.1.3.48]
* AADH33_09500: polysaccharide biosynthesis tyrosine autokinase [K16692; EC 2.7.10.3]
* AADH33_06265: Hpt domain-containing protein [K20976]

Compounds on the reference map, across all species:
Oxygen; Orthophosphate; Pyruvate; L-Glutamate; D-Glucose; Manganese; Oxaloacetate; Zinc cation; Succinate; L-Aspartate; L-Glutamine; Copper; Nitrite; D-Glucose 6-phosphate; Fumarate; (S)-Malate; Citrate; Acetoacetate; CO; Potassium cation; Nitrate; Hydrogen; Nickel; Magnesium cation; Ubiquinone; Nitric oxide; L-Noradrenaline; Nitrogen; L-Adrenaline; Menaquinone; L-Fucose; Trimethylamine N-oxide; Bacitracin; Tetrathionate; (3R)-3-Hydroxydodecanoyl-[acyl-carrier protein]; 2-Demethylmenaquinone; Fe-enterobactin; Vancomycin; Lead; Polymyxin B; N-(3-(S)-Hydroxybutyryl)homoserine lactone; 3-Hydroxy-palmitic acid methyl ester; Ramoplanin A2; Colistin sulfate; Fe3+; AI-2; 3',5'-Cyclic diGMP; CAI-1; 12-Methyltetradecanoic acid; cis-11-Methyl-2-dodecenoic acid; AIP-1; CSP; AIP-2; AIP-3; AIP-4; AgrD1 peptide

Related pathways:
* Oxidative phosphorylation; Peptidoglycan biosynthesis; Nitrogen metabolism; Bacterial chemotaxis; Flagellar assembly; Bacterial secretion system
